Pyruvate metabolism in Natronomonas pharaonis (strain ATCC 35678 / DSM 2160)
Subsystem of Path2Models BMID000000141430, a genome-scale metabolic model of Natronomonas pharaonis (strain ATCC 35678 / DSM 2160). It holds 30 reactions and 62 genes.
The model assigns no subsystems; reactions are grouped by the KEGG pathway of their KEGG reaction, so a group may be only a fragment of its pathway. Arrows are two-way because the pipeline did not curate directions.

1. (R)-S-Lactoylglutathione methylglyoxal-lyase (isomerizing), EC 4.4.1.5
   methylglyoxal + glutathione <-> (R)-S-lactoylglutathionate(1-)  (intracellular)
   Genes: NP_RS06530 or NP_RS09760 or NP_RS11005 or MetaCyc_GJX0_631_MONOMER or MetaCyc_GJX0_2005_MONOMER or MetaCyc_GJX0_2262_MONOMER

2. (R)-S-Lactoylglutathione hydrolase, EC 3.1.2.6
   H(+) + (R)-lactate + glutathione <-> (R)-S-lactoylglutathionate(1-) + H2O  (intracellular)
   Genes: NP_RS09750 or NP_RS09970 or MetaCyc_GJX0_47_MONOMER or MetaCyc_GJX0_583_MONOMER or MetaCyc_GJX0_862_MONOMER or MetaCyc_GJX0_968_MONOMER or MetaCyc_GJX0_1006_MONOMER or MetaCyc_GJX0_1458_MONOMER or MetaCyc_GJX0_2003_MONOMER or MetaCyc_GJX0_2015_MONOMER or MetaCyc_GJX0_2047_MONOMER

3. Acetyl phosphate phosphohydrolase, EC 3.6.1.7
   H2O + acetyl phosphate(2-) <-> H(+) + acetate + phosphate  (intracellular)
   Genes: NP_RS09270

4. Acetaldehyde:NAD+ oxidoreductase, EC 1.17.1.4, 1.2.1.18, 1.2.1.19, 1.2.1.21, 1.2.1.22, 1.2.1.24, 1.2.1.28, 1.2.1.3, 1.2.1.31, 1.2.1.32, 1.2.1.36, 1.2.1.39, 1.2.1.41, 1.2.1.46, 1.2.1.47, 1.2.1.48, 1.2.1.5, 1.2.1.69, 1.2.1.8, 1.5.1.12
   H2O + acetaldehyde + NAD(+) <-> 2 H(+) + NADH(2-) + acetate  (intracellular)
   Genes: NP_RS07465 or MetaCyc_GJX0_1533_MONOMER

5. ATP:acetate adenylyltransferase, EC 6.2.1.1
   H(+) + acetate + ATP <-> diphosphate(3-) + acetyl AMP  (intracellular)
   Genes: NP_RS00410 or NP_RS10495 or NP_RS10500 or acs or acs

6. acetyl adenylate:CoA acetyltransferase, EC 6.2.1.1
   H(+) + AMP + acetyl-CoA(4-) <-> CoA + acetyl AMP  (intracellular)
   Genes: NP_RS00410 or NP_RS10495 or NP_RS10500 or acs or acs

7. Acetaldehyde:NADP+ oxidoreductase, EC 1.2.1.3, 1.2.1.4, 1.2.1.5
   H2O + NADP(+) + acetaldehyde <-> 2 H(+) + acetate + NADPH  (intracellular)
   Genes: NP_RS07465

8. Acetate:CoA ligase (ADP-forming), EC 6.2.1.13
   CoA + acetate + ATP <-> acetyl-CoA(4-) + ADP + phosphate  (intracellular)
   Genes: NP_RS00410 or NP_RS10495 or NP_RS10500 or acs or acs or MetaCyc_GJX0_1452_MONOMER

9. acetyl-CoA:enzyme N6-(dihydrolipoyl)lysine S-acetyltransferase, EC 2.3.1.12
   dihydrolipoylprotein + acetyl-CoA(4-) <-> CoA + [Dihydrolipoyllysine-residue acetyltransferase] S-acetyldihydrolipoyllysine  (intracellular)
   Genes: NP_RS01420 or lpdA or NP_RS01425 or pdhA or NP_RS06270

10. R03270, EC 1.2.4.1
   H(+) + [Dihydrolipoyllysine-residue acetyltransferase] S-acetyldihydrolipoyllysine + Thiamine diphosphate <-> 2-Hydroxyethyl-ThPP + Enzyme N6-(lipoyl)lysine  (intracellular)
   Genes: NP_RS01425 or pdhA or NP_RS06270 or lpdA or NP_RS01420

11. pyruvate:thiamin diphosphate acetaldehydetransferase (decarboxylating), EC 1.2.4.1, 2.2.1.6, 4.1.1.1
   H(+) + H(+) + pyruvate + Thiamine diphosphate <-> CO(2) + 2-Hydroxyethyl-ThPP  (intracellular)
   Genes: NP_RS01425 or pdhA or NP_RS06270 or ilvN or ilvB or lpdA or NP_RS01420

12. (S)-Malate:NADP+ oxidoreductase(oxaloacetate-decarboxylating), EC 1.1.1.38, 1.1.1.39, 1.1.1.40, 4.1.1.3
   CO(2) + pyruvate + NADPH <-> NADP(+) + (S)-malate  (intracellular)
   Genes: NP_RS04410 or MetaCyc_GJX0_904_MONOMER

13. (S)-malate hydro-lyase (fumarate-forming), EC 4.2.1.2
   H2O + fumarate(2-) <-> (S)-malate  (intracellular)
   Genes: NP_RS09340 or MetaCyc_GJX0_1918_MONOMER

14. (S)-malate:NAD+ oxidoreductase, EC 1.1.1.299, 1.1.1.37, 1.1.1.38
   H(+) + NADH(2-) + oxaloacetate <-> NAD(+) + (S)-malate  (intracellular)
   Genes: mdh or MetaCyc_GJX0_258_MONOMER

15. (S)-malate:NAD+ oxidoreductase (decarboxylating), EC 1.1.1.38, 1.1.1.39, 1.1.1.40, 4.1.1.3
   NAD(+) + (S)-malate <-> NADH(2-) + CO(2) + pyruvate  (intracellular)
   Genes: NP_RS04410 or MetaCyc_GJX0_67_MONOMER or MetaCyc_GJX0_904_MONOMER

16. pyruvate:ferredoxin 2-oxidoreductase (CoA-acetylating), EC 1.2.7.-, 1.2.7.1
   H(+) + CO(2) + reduced ferredoxin + acetyl-CoA(4-) <-> CoA + oxidized ferredoxin + pyruvate  (intracellular)
   Genes: lpdA or NP_RS01420 or NP_RS01425 or pdhA or NP_RS06270 or MetaCyc_GJX0_2053_MONOMER or MetaCyc_GJX0_2054_MONOMER

17. ATP:pyruvate 2-O-phosphotransferase, EC 2.7.1.40
   pyruvate + ATP <-> H(+) + ADP + phosphoenolpyruvate  (intracellular)
   Genes: pyk or ndk or ppsA or MetaCyc_GJX0_891_MONOMER

18. ATP:pyruvate,water phosphotransferase, EC 2.7.9.2
   H2O + pyruvate + ATP <-> 2 H(+) + AMP + phosphoenolpyruvate + phosphate  (intracellular)
   Genes: ppsA or pyk or MetaCyc_GJX0_615_MONOMER

19. NTP:pyruvate O2-phosphotransferase, EC 2.7.1.40
   pyruvate + ribonucleoside triphosphate <-> ribonucleoside diphosphate + phosphoenolpyruvate  (intracellular)
   Genes: pyk or ppsA

20. ATP:oxaloacetate carboxy-lyase (transphosphorylating;phosphoenolpyruvate-forming), EC 4.1.1.49
   CO(2) + ADP + phosphoenolpyruvate <-> ATP + oxaloacetate  (intracellular)

21. (S)-malate:NADP+ oxidoreductase, EC 1.1.1.299, 1.1.1.82
   H(+) + oxaloacetate + NADPH <-> NADP(+) + (S)-malate  (intracellular)
   Genes: mdh

22. (R)-Lactate:ferricytochrome-c 2-oxidoreductase, EC 1.1.2.4
   2 H(+) + pyruvate + 2 ferrocytochrome c <-> 2 ferricytochrome c + (R)-lactate  (intracellular)
   Genes: NP_RS09305

23. (R)-Lactate:NAD+ oxidoreductase, EC 1.1.1.28
   H(+) + NADH(2-) + pyruvate <-> (R)-lactate + NAD(+)  (intracellular)
   Genes: MetaCyc_GJX0_744_MONOMER or MetaCyc_GJX0_1911_MONOMER

24. enzyme N6-(dihydrolipoyl)lysine:NAD+ oxidoreductase, EC 1.8.1.4
   H(+) + NADH(2-) + Enzyme N6-(lipoyl)lysine <-> dihydrolipoylprotein + NAD(+)  (intracellular)
   Genes: lpdA or NP_RS03085 or NP_RS03090 or NP_RS07445 or NP_RS10000 or NP_RS10005 or NP_RS01420 or NP_RS01425 or pdhA or NP_RS06270

25. acetaldehyde:NAD+ oxidoreductase (CoA-acetylating), EC 1.2.1.10
   H(+) + NADH(2-) + acetyl-CoA(4-) <-> CoA + acetaldehyde + NAD(+)  (intracellular)
   Genes: MetaCyc_GJX0_1533_MONOMER

26. Acetyl-CoA:formate C-acetyltransferase, EC 1.97.1.4, 2.3.1.54
   CoA + pyruvate <-> acetyl-CoA(4-) + formate  (intracellular)
   Genes: lpdA or NP_RS01420 or NP_RS01425 or pdhA or NP_RS06270

27. acetyl-CoA:3-methyl-2-oxobutanoate C-acetyltransferase (thioester-hydrolysing, carboxymethyl-forming), EC 2.3.3.13, 4.1.3.12
   H2O + acetyl-CoA(4-) + 3-methyl-2-oxobutanoate <-> H(+) + CoA + (2S)-2-isopropylmalate(2-)  (intracellular)
   Genes: NP_RS07405 or MetaCyc_GJX0_1520_MONOMER

28. acetyl-CoA:2-oxoglutarate C-acetyltransferase (thioester-hydrolysing, carboxymethyl forming), EC 2.3.3.14, 4.1.3.21
   H2O + 2-oxoglutarate + acetyl-CoA(4-) <-> H(+) + (2R)-homocitrate + CoA  (intracellular)
   Genes: NP_RS07405

29. Acetyl-CoA:carbon-dioxide ligase (ADP-forming), EC 6.4.1.2
   H(+) + malonyl-CoA(5-) + ADP + phosphate <-> acetyl-CoA(4-) + ATP + bicarbonate  (intracellular)
   Genes: NP_RS10525 or NP_RS10795

30. Succinate:ubiquinone oxidoreductase, EC 1.3.5.1
   succinate(2-) + Ubiquinone <-> Ubiquinol + fumarate(2-)  (intracellular)
   Genes: NP_RS10555 or NP_RS10560 or NP_RS10565 or sdhC